A KEGG organism pathway
Organism: Bombus impatiens (common eastern bumble bee) (Eukaryotes > Animals > Insects > Hymenoptera)
Projected from a reference pathway through KEGG orthologs, so not all of it need apply to this organism.

[Reaction sequence 1]
Step 1: D-Fructose 6-phosphate => D-Glucosamine 6-phosphate. L-Glutamine + D-Fructose 6-phosphate <=> L-Glutamate + D-Glucosamine 6-phosphate (R00768, EC 2.6.1.16). Catalysed by glutamine---fructose-6-phosphate transaminase (isomerizing): 100745269.
Step 2: D-Glucosamine 6-phosphate => N-Acetyl-D-glucosamine 6-phosphate. Acetyl-CoA + D-Glucosamine 6-phosphate <=> CoA + N-Acetyl-D-glucosamine 6-phosphate (R02058, EC 2.3.1.4). Catalysed by glucosamine-phosphate N-acetyltransferase: Gnpnat (100743140).
Step 3: N-Acetyl-D-glucosamine 6-phosphate <=> N-Acetyl-alpha-D-glucosamine 1-phosphate (R08193, EC 5.4.2.3). Catalysed by phosphoacetylglucosamine mutase: nst (100743615).
Step 4: N-Acetyl-alpha-D-glucosamine 1-phosphate => UDP-N-acetyl-alpha-D-glucosamine. UTP + N-Acetyl-alpha-D-glucosamine 1-phosphate <=> Diphosphate + UDP-N-acetyl-alpha-D-glucosamine (R00416, EC 2.7.7.23). Catalysed by UDP-N-acetylglucosamine/UDP-N-acetylgalactosamine diphosphorylase: mmy (100747964).

[Reaction sequence 2]
Step 1: alpha-D-Glucose => alpha-D-Glucose 6-phosphate. ATP + alpha-D-Glucose <=> ADP + alpha-D-Glucose 6-phosphate (R01786, EC 2.7.1.1). Catalysed by hexokinase: Hex-A (100746811), 100748469.
Step 2: alpha-D-Glucose 6-phosphate => D-Glucose 1-phosphate. D-Glucose 1-phosphate <=> alpha-D-Glucose 6-phosphate (R00959, EC 5.4.2.2). Catalysed by phosphoglucomutase: Pgm1 (100744829); phosphoglucomutase / phosphopentomutase: Pgm2a (100749656).
Step 3: D-Glucose 1-phosphate => UDP-glucose. UTP + D-Glucose 1-phosphate <=> Diphosphate + UDP-glucose (R00289, EC 2.7.7.9). Catalysed by UTP--glucose-1-phosphate uridylyltransferase: UGP (100746033).

[Reaction sequence 3]
Step 1: D-Mannose => D-Mannose 6-phosphate. ATP + D-Mannose <=> ADP + D-Mannose 6-phosphate (R01326, EC 2.7.1.1). Catalysed by hexokinase: Hex-A, 100748469.
Step 2: D-Mannose 6-phosphate <=> D-Mannose 1-phosphate (R01818, EC 5.4.2.8). Catalysed by phosphomannomutase: Pmm2 (100747484).
Step 3: D-Mannose 1-phosphate => GDP-mannose. GTP + D-Mannose 1-phosphate <=> Diphosphate + GDP-mannose (R00885, EC 2.7.7.13). Catalysed by mannose-1-phosphate guanylyltransferase: Gmppa (100744911), Gmppb (100748209).

[Reaction sequence 4]
Step 1: alpha-D-Galactose => alpha-D-Galactose 1-phosphate. ATP + alpha-D-Galactose <=> ADP + alpha-D-Galactose 1-phosphate (R01092, EC 2.7.1.6). Catalysed by galactokinase: 100741112.
Step 2: alpha-D-Galactose 1-phosphate => UDP-alpha-D-galactose. UDP-glucose + alpha-D-Galactose 1-phosphate <=> D-Glucose 1-phosphate + UDP-alpha-D-galactose (R00955, EC 2.7.7.12). Catalysed by UDPglucose--hexose-1-phosphate uridylyltransferase: Galt (100742831).

[Reaction sequence 5]
Step 1: GDP-mannose => GDP-4-dehydro-6-deoxy-D-mannose. GDP-mannose <=> GDP-4-dehydro-6-deoxy-D-mannose + H2O (R00888, EC 4.2.1.47). Catalysed by GDPmannose 4,6-dehydratase: Gmd (100741767).
Step 2: GDP-4-dehydro-6-deoxy-D-mannose => GDP-L-fucose. GDP-L-fucose + NADP+ <=> GDP-4-dehydro-6-deoxy-D-mannose + NADPH + H+ (R05692, EC 1.1.1.271). Catalysed by GDP-L-fucose synthase: Gmer (100746636).

[Reaction sequence 6 (genes listed for only part of it)]
Step 1: UDP-glucose => UDP-glucuronate. UDP-glucose + H2O + 2 NAD+ <=> UDP-glucuronate + 2 NADH + 2 H+ (R00286, EC 1.1.1.22). Catalysed by UDPglucose 6-dehydrogenase: sgl (100740573).
Step 2: UDP-glucuronate => UDP-D-xylose. UDP-glucuronate <=> UDP-D-xylose + CO2 (R01384, EC 4.1.1.35). Catalysed by UDP-glucuronate decarboxylase: Uxs (100749761).
Step 3: UDP-D-xylose <=> UDP-L-arabinose. Reaction R01473. No gene is listed for this step.

[Further reactions]
* N-Acetylneuraminate 9-phosphate => N-Acetylneuraminate. N-Acetylneuraminate 9-phosphate + H2O <=> N-Acetylneuraminate + Orthophosphate (R01805, EC 3.1.3.29). Catalysed by N-acylneuraminate-9-phosphatase: 100748175.
* D-Fructose 6-phosphate <=> D-Mannose 6-phosphate. D-Mannose 6-phosphate <=> D-Fructose 6-phosphate (R00772, EC 5.3.1.8). Catalysed by mannose-6-phosphate isomerase: Mpi (100740956).
* N-Acetyl-alpha-D-galactosamine 1-phosphate => UDP-N-acetyl-D-galactosamine. UTP + N-Acetyl-alpha-D-galactosamine 1-phosphate <=> Diphosphate + UDP-N-acetyl-D-galactosamine (R10183, EC 2.7.7.83). Catalysed by UDP-N-acetylglucosamine/UDP-N-acetylgalactosamine diphosphorylase: mmy.
* myo-Inositol => D-Glucuronate. myo-Inositol + Oxygen <=> D-Glucuronate + H2O (R01184, EC 1.13.99.1). Catalysed by inositol oxygenase: Miox (100749564).
* N-Acetyl-D-glucosamine => N-Acetyl-D-glucosamine 6-phosphate. ATP + N-Acetyl-D-glucosamine <=> ADP + N-Acetyl-D-glucosamine 6-phosphate (R01201, EC 2.7.1.59). Catalysed by N-acetylglucosamine kinase: Nagk (100748712).
* UDP-glucose <=> UDP-alpha-D-galactose (R00291, EC 5.1.3.2). Catalysed by UDP-glucose 4-epimerase: Gale (100742972), 100746012.
* alpha-D-Glucose 6-phosphate <=> D-Fructose 6-phosphate (R13199, EC 5.3.1.9). Catalysed by glucose-6-phosphate isomerase: Pgi (100742305).
* D-Fructose => D-Fructose 6-phosphate. ATP + D-Fructose <=> ADP + D-Fructose 6-phosphate (R00760, EC 2.7.1.1). Catalysed by hexokinase: Hex-A, 100748469.
* D-Glucosamine => D-Glucosamine 6-phosphate. ATP + D-Glucosamine <=> ADP + D-Glucosamine 6-phosphate (R01961, EC 2.7.1.1). Catalysed by hexokinase: Hex-A, 100748469.
* N-Acetyl-D-galactosamine => N-Acetyl-alpha-D-galactosamine 1-phosphate. N-Acetyl-D-galactosamine + ATP <=> N-Acetyl-alpha-D-galactosamine 1-phosphate + ADP (R08967, EC 2.7.1.157). Catalysed by N-acetylgalactosamine kinase: Galk (100749831).

This pathway is Biosynthesis of nucleotide sugars - Bombus impatiens (common eastern bumble bee).
KEGG pathway bim01250
Class: Pathway map

[Modules complete in this genome]
* UDP-Glc biosynthesis, Glc => UDP-Glc (M00549)
* UDP-Gal biosynthesis, Gal => UDP-Gal (M00554)
* UDP-GlcNAc biosynthesis, eukaryotes, Fru-6P => UDP-GlcNAc (M00892)
* GDP-L-Fuc biosynthesis, GDP-Man => GDP-L-Fuc (M01016)
* UDP-GlcNAc biosynthesis, GlcNAc => UDP-GlcNAc (M01003)
* GDP-Man biosynthesis, Man => GDP-Man (M01015)
* GDP-Man biosynthesis, Fru-6P => GDP-Man (M01000)
